Cardiolipin Biosynthesis CL(20:4(5Z,8Z,11Z,14Z)/20:5(5Z,8Z,11Z,14Z,17Z)/14:0/18:2(9Z,12Z)) (SMP0251891)

Organism: Homo sapiens
Category: Metabolite Pathway / Metabolic

Summary
Cardiolipin (CL) is an important component of the inner mitochondrial membrane where it constitutes about 20% of the total lipid composition. It is essential for the optimal function of numerous enzymes that are involved in mitochondrial energy metabolism (Wikipedia). Cardiolipin biosynthesis occurs mainly in the mitochondria, but there also exists an alternative synthesis route for CDP-diacylglycerol that takes place in the endoplasmic reticulum. This second route may supplement this pathway. All membrane-localized enzymes are coloured dark green in the image. First, dihydroxyacetone phosphate (or glycerone phosphate) from glycolysis is used by the cytosolic enzyme glycerol-3-phosphate dehydrogenase [NAD(+)] to synthesize sn-glycerol 3-phosphate. Second, the mitochondrial outer membrane enzyme glycerol-3-phosphate acyltransferase esterifies an acyl-group to the sn-1 position of sn-glycerol 3-phosphate to form 1-acyl-sn-glycerol 3-phosphate (lysophosphatidic acid or LPA). Third, the enzyme 1-acyl-sn-glycerol-3-phosphate acyltransferase converts LPA into phosphatidic acid (PA or 1,2-diacyl-sn-glycerol 3-phosphate) by esterifying an acyl-group to the sn-2 position of the glycerol backbone. PA is then transferred to the inner mitochondrial membrane to continue cardiolipin synthesis. Fourth, magnesium-dependent phosphatidate cytidylyltransferase catalyzes the conversion of PA into CDP-diacylglycerol. Fifth, CDP-diacylglycerol--glycerol-3-phosphate 3-phosphatidyltransferase synthesizes phosphatidylglycerophosphate (PGP). Sixth, phosphatidylglycerophosphatase and protein-tyrosine phosphatase dephosphorylates PGP to form phosphatidylglycerol (PG). Last, cardiolipin synthase catalyzes the synthesis of cardiolipin by transferring a phosphatidyl group from a second CDP-diacylglycerol to PG. It requires a divalent metal cation cofactor.

Reactions among these elements
1. Dihydroxyacetone phosphate + NADH => Glycerol 3-phosphate + NAD; enzyme: Glycerol-3-phosphate dehydrogenase [NAD(+)], cytoplasmic (GPD1)
2. CDP-DG(20:4(5Z,8Z,11Z,14Z)/20:5(5Z,8Z,11Z,14Z,17Z)) + Glycerol 3-phosphate => PGP(20:4(5Z,8Z,11Z,14Z)/20:5(5Z,8Z,11Z,14Z,17Z)) + Cytidine monophosphate; enzyme: CDP-diacylglycerol--glycerol-3-phosphate 3-phosphatidyltransferase, mitochondrial
3. Arachidonyl-CoA + Glycerol 3-phosphate => Coenzyme A + LysoPA(20:4(5Z,8Z,11Z,14Z)/0:0); enzyme: Glycerol-3-phosphate acyltransferase (GPAM)
4. LysoPA(20:4(5Z,8Z,11Z,14Z)/0:0) + Eicosapentaenoyl-CoA => Coenzyme A + PA(20:4(5Z,8Z,11Z,14Z)/20:5(5Z,8Z,11Z,14Z,17Z)); enzyme: 1-Acyl-sn-glycerol-3-phosphate acyltransferase epsilon

Proteins
Glycerol-3-phosphate dehydrogenase [NAD(+)], cytoplasmic (GPD1, P21695); 1-Acyl-sn-glycerol-3-phosphate acyltransferase epsilon (AGPAT5, Q9NUQ2); Phosphatidate cytidylyltransferase 2 (CDS2, O95674); CDP-diacylglycerol--glycerol-3-phosphate 3-phosphatidyltransferase, mitochondrial (PGS1, Q32NB8); Phosphatidylglycerophosphatase and protein-tyrosine phosphatase 1 (PTPMT1, Q8WUK0); Cardiolipin synthase (CRLS1, Q9UJA2); Glycerol-3-phosphate acyltransferase

Genes in the diagram
GPAM

Metabolites
Arachidonyl-CoA; CDP-DG(14:0/18:2(9Z,12Z)); CDP-DG(20:4(5Z,8Z,11Z,14Z)/20:5(5Z,8Z,11Z,14Z,17Z)); Coenzyme A; Cytidine monophosphate; Cytidine triphosphate; Dihydroxyacetone phosphate; Eicosapentaenoyl-CoA; Glycerol 3-phosphate; Hydrogen Ion; LysoPA(20:4(5Z,8Z,11Z,14Z)/0:0); NAD; NADH; PA(20:4(5Z,8Z,11Z,14Z)/20:5(5Z,8Z,11Z,14Z,17Z)); PG(16:0/16:0); PGP(20:4(5Z,8Z,11Z,14Z)/20:5(5Z,8Z,11Z,14Z,17Z)); Phosphate; Pyrophosphate; Water

References
PMID 16678169, PMID 21173190, PMID 22409430, PMID 18238778, PMID 24549054, PMID 7772607, PMID 14702039, PMID 17974005